Pathway: Microbial metabolism in diverse environments - Thermotoga neapolitana
KEGG pathway tna01120
Organism: Thermotoga neapolitana (Prokaryotes > Bacteria > Thermotogota > Thermotoga)
The steps and any description are KEGG's general ones. This genome's genes are matched to them by orthology.
Class: Pathway map

[Pentose phosphate pathway (Pentose phosphate cycle) (module M00004, complete in this genome)]
Step 1: beta-D-Glucose 6-phosphate <=> D-Glucono-1,5-lactone 6-phosphate. beta-D-Glucose 6-phosphate + NADP+ <=> D-Glucono-1,5-lactone 6-phosphate + NADPH + H+ (R02736, EC 1.1.1.363, 1.1.1.49). Catalysed by glucose-6-phosphate 1-dehydrogenase: CTN_1420. Alternatively: beta-D-Glucose 6-phosphate + NAD+ <=> D-Glucono-1,5-lactone 6-phosphate + NADH + H+ (R10907, EC 1.1.1.363). Catalysed by glucose-6-phosphate 1-dehydrogenase: CTN_1420.
Step 2: D-Glucono-1,5-lactone 6-phosphate <=> 6-Phospho-D-gluconate. D-Glucono-1,5-lactone 6-phosphate + H2O <=> 6-Phospho-D-gluconate (R02035, EC 3.1.1.31). Catalysed by 6-phosphogluconolactonase: CTN_1421.
Step 3: 6-Phospho-D-gluconate <=> D-Ribulose 5-phosphate. 6-Phospho-D-gluconate + NADP+ <=> D-Ribulose 5-phosphate + CO2 + NADPH + H+ (R01528, EC 1.1.1.44). Catalysed by 6-phosphogluconate dehydrogenase: CTN_0234. Alternatively: 6-Phospho-D-gluconate + NAD+ <=> D-Ribulose 5-phosphate + CO2 + NADH + H+ (R10221, EC 1.1.1.343). Catalysed by 6-phosphogluconate dehydrogenase: CTN_0234.
Step 4: D-Ribulose 5-phosphate <=> D-Xylulose 5-phosphate (R01529, EC 5.1.3.1). Catalysed by ribulose-phosphate 3-epimerase: CTN_0906.
Step 5: From the product of step 3: D-Ribulose 5-phosphate <=> D-Ribose 5-phosphate. D-Ribose 5-phosphate <=> D-Ribulose 5-phosphate (R01056, EC 5.3.1.6). Catalysed by ribose 5-phosphate isomerase B: CTN_1489.
Step 6: D-Ribose 5-phosphate + D-Xylulose 5-phosphate <=> Sedoheptulose 7-phosphate + D-Glyceraldehyde 3-phosphate. Sedoheptulose 7-phosphate + D-Glyceraldehyde 3-phosphate <=> D-Ribose 5-phosphate + D-Xylulose 5-phosphate (R01641, EC 2.2.1.1). Catalysed by transketolase: CTN_0952, CTN_1622, CTN_1623.
Step 7: Sedoheptulose 7-phosphate + D-Glyceraldehyde 3-phosphate <=> D-Erythrose 4-phosphate + D-Fructose 6-phosphate (R08575, EC 2.2.1.2). Catalysed by transaldolase: CTN_0388.
Step 8: D-Erythrose 4-phosphate + D-Xylulose 5-phosphate <=> D-Fructose 6-phosphate + D-Glyceraldehyde 3-phosphate. D-Fructose 6-phosphate + D-Glyceraldehyde 3-phosphate <=> D-Erythrose 4-phosphate + D-Xylulose 5-phosphate (R01067, EC 2.2.1.1). Catalysed by transketolase: CTN_0952, CTN_1622, CTN_1623.
Step 9: D-Fructose 6-phosphate <=> alpha-D-Glucose 6-phosphate. alpha-D-Glucose 6-phosphate <=> D-Fructose 6-phosphate (R13199, EC 5.3.1.9). Catalysed by glucose-6-phosphate isomerase: CTN_1206; glucose-6-phosphate isomerase, archaeal: CTN_0373.
Step 10: alpha-D-Glucose 6-phosphate <=> beta-D-Glucose 6-phosphate (R02739, EC 5.3.1.9). Catalysed by glucose-6-phosphate isomerase: CTN_1206; glucose-6-phosphate isomerase, archaeal: CTN_0373.

[Phosphate acetyltransferase-acetate kinase pathway, acetyl-CoA => acetate (module M00579, complete in this genome)]
Step 1: Acetyl-CoA <=> Acetyl phosphate. Acetyl-CoA + Orthophosphate <=> CoA + Acetyl phosphate (R00230, EC 2.3.1.8). Catalysed by phosphate acetyltransferase: CTN_1440; putative phosphotransacetylase: CTN_0306.
Step 2: Acetyl phosphate <=> Acetate. ATP + Acetate <=> ADP + Acetyl phosphate (R00315, EC 2.7.2.1). Catalysed by acetate kinase: CTN_0411.

[Reductive pentose phosphate cycle (Calvin cycle) (module M00165, partly present)]
Step 1: CO2 + D-Ribulose 1,5-bisphosphate <=> 3-Phospho-D-glycerate. Reaction R00024. No gene is listed for this step.
Step 2: 3-Phospho-D-glycerate <=> 3-Phospho-D-glyceroyl phosphate. ATP + 3-Phospho-D-glycerate <=> ADP + 3-Phospho-D-glyceroyl phosphate (R01512, EC 2.7.2.3). Catalysed by phosphoglycerate kinase: CTN_1897.
Step 3: 3-Phospho-D-glyceroyl phosphate <=> D-Glyceraldehyde 3-phosphate. D-Glyceraldehyde 3-phosphate + Orthophosphate + NAD+ <=> 3-Phospho-D-glyceroyl phosphate + NADH + H+ (R01061, EC 1.2.1.12). Catalysed by glyceraldehyde 3-phosphate dehydrogenase (phosphorylating): CTN_1898.
Step 4: D-Glyceraldehyde 3-phosphate <=> Glycerone phosphate (R01015, EC 5.3.1.1). Catalysed by triosephosphate isomerase (TIM): CTN_1896.
Step 5: D-Glyceraldehyde 3-phosphate + Glycerone phosphate <=> D-Fructose 1,6-bisphosphate. D-Fructose 1,6-bisphosphate <=> Glycerone phosphate + D-Glyceraldehyde 3-phosphate (R01068, EC 4.1.2.13). Catalysed by fructose-bisphosphate aldolase, class II: CTN_0412; fructose-bisphosphate aldolase, class I: CTN_0383.
Step 6: D-Fructose 1,6-bisphosphate <=> D-Fructose 6-phosphate. Reaction R00762. No gene is listed for this step.
Step 7: D-Fructose 6-phosphate + D-Glyceraldehyde 3-phosphate <=> D-Erythrose 4-phosphate + D-Xylulose 5-phosphate. Reaction R01067 (CTN_0952, CTN_1622, CTN_1623), as in step 8 of module M00004.
Step 8: D-Erythrose 4-phosphate + Glycerone phosphate <=> Sedoheptulose 1,7-bisphosphate. Sedoheptulose 1,7-bisphosphate <=> Glycerone phosphate + D-Erythrose 4-phosphate (R01829, EC 4.1.2.13). Catalysed by fructose-bisphosphate aldolase, class II: CTN_0412; fructose-bisphosphate aldolase, class I: CTN_0383.
Step 9: From the product of step 7: D-Erythrose 4-phosphate + D-Fructose 6-phosphate <=> Sedoheptulose 7-phosphate + D-Glyceraldehyde 3-phosphate. Reaction R08575 (CTN_0388), as in step 7 of module M00004.
Step 10: From the product of step 8: Sedoheptulose 1,7-bisphosphate <=> Sedoheptulose 7-phosphate. Reaction R01845. No gene is listed for this step.
Step 11: Sedoheptulose 7-phosphate + D-Glyceraldehyde 3-phosphate <=> D-Ribose 5-phosphate + D-Xylulose 5-phosphate. Reaction R01641 (CTN_0952, CTN_1622, CTN_1623), as in step 6 of module M00004.
Step 12: D-Ribose 5-phosphate <=> D-Ribulose 5-phosphate. Reaction R01056 (CTN_1489), as in step 5 of module M00004.
Step 13: From the product of step 11: D-Xylulose 5-phosphate <=> D-Ribulose 5-phosphate. Reaction R01529 (CTN_0906), as in step 4 of module M00004.
Step 14: D-Ribulose 5-phosphate <=> D-Ribulose 1,5-bisphosphate. Reaction R01523. No gene is listed for this step.

[Further reactions]
Fumarate <=> (S)-Malate. (S)-Malate <=> Fumarate + H2O (R01082, EC 4.2.1.2). Catalysed by fumarate hydratase subunit alpha: CTN_0128; fumarate hydratase subunit beta: CTN_0127.
Acetyl-CoA <=> Pyruvate. 2 Reduced ferredoxin + Acetyl-CoA + CO2 + 2 H+ <=> 2 Oxidized ferredoxin + Pyruvate + CoA (R01196, EC 1.2.7.1, 1.2.7.11). Catalysed by pyruvate ferredoxin oxidoreductase alpha subunit: CTN_0681; pyruvate ferredoxin oxidoreductase beta subunit: CTN_0680; pyruvate ferredoxin oxidoreductase delta subunit: CTN_0682; pyruvate ferredoxin oxidoreductase gamma subunit: CTN_0683; 2-oxoglutarate/2-oxoacid ferredoxin oxidoreductase subunit alpha: CTN_0948, CTN_1411, CTN_1697; 2-oxoglutarate/2-oxoacid ferredoxin oxidoreductase subunit beta: CTN_0264, CTN_0949, CTN_1410.
Pyruvate <=> Phosphoenolpyruvate. ATP + Pyruvate + Orthophosphate <=> AMP + Phosphoenolpyruvate + Diphosphate (R00206, EC 2.7.9.1). Catalysed by pyruvate, orthophosphate dikinase: CTN_0413.
Succinyl-CoA <=> 2-Oxoglutarate. 2 Reduced ferredoxin + Succinyl-CoA + CO2 + 2 H+ <=> 2 Oxidized ferredoxin + 2-Oxoglutarate + CoA (R01197, EC 1.2.7.11, 1.2.7.3). Catalysed by 2-oxoglutarate/2-oxoacid ferredoxin oxidoreductase subunit alpha: CTN_0948, CTN_1411, CTN_1697; 2-oxoglutarate/2-oxoacid ferredoxin oxidoreductase subunit beta: CTN_0264, CTN_0949, CTN_1410; 2-oxoglutarate ferredoxin oxidoreductase subunit delta: CTN_0947; 2-oxoglutarate ferredoxin oxidoreductase subunit gamma: CTN_0263, CTN_0950.
2-Oxoglutarate <=> Isocitrate. Isocitrate + NADP+ <=> 2-Oxoglutarate + CO2 + NADPH + H+ (R00267, EC 1.1.1.42). Catalysed by isocitrate dehydrogenase: CTN_1427.
Oxaloacetate + Acetyl-CoA <=> Citrate. Citrate + CoA <=> Acetyl-CoA + H2O + Oxaloacetate (R00351, EC 2.3.3.1, 2.3.3.5). Catalysed by citrate synthase: CTN_0394.
Isocitrate <=> Oxalosuccinate. Isocitrate + NADP+ <=> Oxalosuccinate + NADPH + H+ (R01899, EC 1.1.1.42). Catalysed by isocitrate dehydrogenase: CTN_1427.
Oxalosuccinate <=> 2-Oxoglutarate. Oxalosuccinate <=> 2-Oxoglutarate + CO2 (R00268, EC 1.1.1.42). Catalysed by isocitrate dehydrogenase: CTN_1427.
2-Oxoglutarate <=> L-Glutamate. L-Glutamate + NADP+ + H2O <=> 2-Oxoglutarate + Ammonia + NADPH + H+ (R00248, EC 1.4.1.13, 1.4.1.3). Catalysed by glutamate dehydrogenase (NAD(P)+): CTN_1563; glutamate synthase (NADPH) small chain: CTN_0818, CTN_1354.
5-Oxopentanoate <=> Glutarate. 5-Oxopentanoate + NAD+ + H2O <=> Glutarate + NADH + H+ (R02401, EC 1.2.1.20). Catalysed by succinate-semialdehyde dehydrogenase / glutarate-semialdehyde dehydrogenase: CTN_0372.
Glycine <=> L-Serine. 5,10-Methylenetetrahydrofolate + Glycine + H2O <=> Tetrahydrofolate + L-Serine (R00945, EC 2.1.2.1). Catalysed by glycine hydroxymethyltransferase: CTN_1864.
D-Glycerate <=> 2-Phospho-D-glycerate. D-Glycerate + ATP <=> 2-Phospho-D-glycerate + ADP (R08572, EC 2.7.1.165). Catalysed by glycerate 2-kinase: CTN_1169.
2-Phospho-D-glycerate <=> Phosphoenolpyruvate. 2-Phospho-D-glycerate <=> Phosphoenolpyruvate + H2O (R00658, EC 4.2.1.11). Catalysed by enolase 1/2/3: CTN_1698.
CO2 <=> CO. CO + H2O + 2 Oxidized ferredoxin <=> CO2 + 2 Reduced ferredoxin + 2 H+ (R07157, EC 1.2.7.4). Catalysed by anaerobic carbon-monoxide dehydrogenase iron sulfur subunit: CTN_0273.
Formate + Tetrahydrofolate <=> 10-Formyltetrahydrofolate. Tetrahydrofolate + Formate + ATP <=> ADP + Orthophosphate + 10-Formyltetrahydrofolate (R00943, EC 6.3.4.3). Catalysed by formate--tetrahydrofolate ligase: CTN_0956.
10-Formyltetrahydrofolate <=> 5,10-Methenyltetrahydrofolate. 5,10-Methenyltetrahydrofolate + H2O <=> 10-Formyltetrahydrofolate + H+ (R01655, EC 3.5.4.9). Catalysed by methylenetetrahydrofolate dehydrogenase (NADP+) / methenyltetrahydrofolate cyclohydrolase: CTN_0957.
5,10-Methenyltetrahydrofolate <=> 5,10-Methylenetetrahydrofolate. 5,10-Methylenetetrahydrofolate + NADP+ <=> 5,10-Methenyltetrahydrofolate + NADPH (R01220, EC 1.5.1.5). Catalysed by methylenetetrahydrofolate dehydrogenase (NADP+) / methenyltetrahydrofolate cyclohydrolase: CTN_0957.
(2R)-O-Phospho-3-sulfolactate <=> (2R)-3-Sulfolactate. (2R)-O-Phospho-3-sulfolactate + H2O <=> (2R)-3-Sulfolactate + Orthophosphate (R05789, EC 3.1.3.71). Catalysed by 2-phosphosulfolactate phosphatase: CTN_1781.
L-Aspartate <=> 4-Phospho-L-aspartate. ATP + L-Aspartate <=> ADP + 4-Phospho-L-aspartate (R00480, EC 2.7.2.4). Catalysed by aspartate kinase: CTN_0975; bifunctional aspartokinase / homoserine dehydrogenase 1: CTN_0121.
4-Phospho-L-aspartate <=> L-Aspartate 4-semialdehyde. L-Aspartate 4-semialdehyde + Orthophosphate + NADP+ <=> 4-Phospho-L-aspartate + NADPH + H+ (R02291, EC 1.2.1.11). Catalysed by aspartate-semialdehyde dehydrogenase: CTN_0970.
L-Ribulose 5-phosphate <=> D-Xylulose 5-phosphate (R05850, EC 5.1.3.4). Catalysed by L-ribulose-5-phosphate 4-epimerase: CTN_0401.
D-Galacturonate <=> D-Tagaturonate (R01983, EC 5.3.1.12). Catalysed by glucuronate isomerase: CTN_0630.
2-Dehydro-3-deoxy-D-gluconate <=> 2-Dehydro-3-deoxy-6-phospho-D-gluconate. ATP + 2-Dehydro-3-deoxy-D-gluconate <=> ADP + 2-Dehydro-3-deoxy-6-phospho-D-gluconate (R01541, EC 2.7.1.45). Catalysed by 2-dehydro-3-deoxygluconokinase: CTN_0626.
D-Fructose 6-phosphate <=> D-Fructose 1,6-bisphosphate. ATP + D-Fructose 6-phosphate <=> ADP + D-Fructose 1,6-bisphosphate (R00756, EC 2.7.1.11). Catalysed by 6-phosphofructokinase 1: CTN_0476; ATP-dependent phosphofructokinase / diphosphate-dependent phosphofructokinase: CTN_0395.
Pyruvate <=> Phosphoenolpyruvate. ATP + Pyruvate <=> ADP + Phosphoenolpyruvate (R00200, EC 2.7.1.40). Catalysed by pyruvate kinase: CTN_0477.
Pyruvate <=> Acetyl-CoA. Pyruvate + CoA + NAD+ <=> Acetyl-CoA + CO2 + NADH + H+ (R00209, EC 1.2.1.104). Catalysed by dihydrolipoyl dehydrogenase: CTN_0315.
Succinate semialdehyde <=> Succinate. Succinate semialdehyde + NAD+ + H2O <=> Succinate + NADH + H+ (R00713, EC 1.2.1.16). Catalysed by succinate-semialdehyde dehydrogenase / glutarate-semialdehyde dehydrogenase: CTN_0372.
Succinate semialdehyde <=> Succinate. Succinate semialdehyde + NADP+ + H2O <=> Succinate + NADPH + H+ (R00714, EC 1.2.1.16, 1.2.1.79). Catalysed by succinate-semialdehyde dehydrogenase / glutarate-semialdehyde dehydrogenase: CTN_0372.
L-Glutamate <=> L-Glutamine. 2 L-Glutamate + NADP+ <=> L-Glutamine + 2-Oxoglutarate + NADPH + H+ (R00114, EC 1.4.1.13). Catalysed by glutamate synthase (NADPH) small chain: CTN_0818, CTN_1354.
L-Glutamate <=> 2-Oxoglutarate. L-Glutamate + NAD+ + H2O <=> 2-Oxoglutarate + Ammonia + NADH + H+ (R00243, EC 1.4.1.3). Catalysed by glutamate dehydrogenase (NAD(P)+): CTN_1563.
2-Oxoglutarate <=> Succinyl-CoA. 2-Oxoglutarate + CoA + NAD+ <=> Succinyl-CoA + CO2 + NADH + H+ (R08549, EC 1.2.1.105). Catalysed by dihydrolipoyl dehydrogenase: CTN_0315.
L-Glutamate <=> L-Glutamyl-tRNA(Glu). tRNA(Glu) + L-Glutamate + ATP <=> L-Glutamyl-tRNA(Glu) + Diphosphate + AMP (R05578, EC 6.1.1.17). Catalysed by glutamyl-tRNA synthetase: CTN_0811.
3-Phospho-D-glycerate <=> 3-Phosphonooxypyruvate. 3-Phospho-D-glycerate + NAD+ <=> 3-Phosphonooxypyruvate + NADH + H+ (R01513, EC 1.1.1.95). Catalysed by D-3-phosphoglycerate dehydrogenase / 2-oxoglutarate reductase: CTN_0341.
Glycerone phosphate <=> Methylglyoxal. Glycerone phosphate <=> Methylglyoxal + Orthophosphate (R01016, EC 4.2.3.3). Catalysed by methylglyoxal synthase: CTN_1391.
D-Fructose 6-phosphate <=> D-Fructose 1,6-bisphosphate. Diphosphate + D-Fructose 6-phosphate <=> Orthophosphate + D-Fructose 1,6-bisphosphate (R00764, EC 2.7.1.90). Catalysed by ATP-dependent phosphofructokinase / diphosphate-dependent phosphofructokinase: CTN_0395.
D-Ribose 5-phosphate <=> 5-Phospho-alpha-D-ribose 1-diphosphate. ATP + D-Ribose 5-phosphate <=> AMP + 5-Phospho-alpha-D-ribose 1-diphosphate (R01049, EC 2.7.6.1). Catalysed by ribose-phosphate pyrophosphokinase: CTN_0830.
Glutaconyl-1-CoA <=> Crotonoyl-CoA. Glutaconyl-1-CoA <=> Crotonoyl-CoA + CO2 (R03028, EC 1.3.8.6, 7.2.4.5). Catalysed by carboxybiotin decarboxylase: CTN_1696; glutaconyl-CoA/methylmalonyl-CoA decarboxylase subunit gamma: CTN_1867; glutaconyl-CoA/methylmalonyl-CoA decarboxylase subunit delta: CTN_1868.
L-Serine <=> O-Acetyl-L-serine. L-Serine + Acetyl-CoA <=> O-Acetyl-L-serine + CoA (R00586, EC 2.3.1.30). Catalysed by serine O-acetyltransferase: CTN_1920.
Hydrogen sulfide + O-Acetyl-L-serine <=> Acetate + L-Cysteine. O-Acetyl-L-serine + Hydrogen sulfide <=> L-Cysteine + Acetate (R00897, EC 2.5.1.47). Catalysed by cysteine synthase: CTN_1921.
L-Serine <=> 5,10-Methylenetetrahydromethanopterin. L-Serine + 5,6,7,8-Tetrahydromethanopterin <=> 5,10-Methylenetetrahydromethanopterin + Glycine + H2O (R09099, EC 2.1.2.1). Catalysed by glycine hydroxymethyltransferase: CTN_1864.
2-Phospho-D-glycerate <=> 3-Phospho-D-glycerate (R01518, EC 5.4.2.12). Catalysed by 2,3-bisphosphoglycerate-independent phosphoglycerate mutase: CTN_0964.
alpha-D-Glucose 6-phosphate <=> beta-D-Fructose 6-phosphate (R02740, EC 5.3.1.9). Catalysed by glucose-6-phosphate isomerase: CTN_1206; glucose-6-phosphate isomerase, archaeal: CTN_0373.
D-Gluconic acid <=> 6-Phospho-D-gluconate. ATP + D-Gluconic acid <=> ADP + 6-Phospho-D-gluconate (R01737, EC 2.7.1.12). Catalysed by gluconokinase: CTN_0229.
L-Aspartate 4-semialdehyde <=> (2S,4S)-4-Hydroxy-2,3,4,5-tetrahydrodipicolinate. L-Aspartate 4-semialdehyde + Pyruvate <=> (2S,4S)-4-Hydroxy-2,3,4,5-tetrahydrodipicolinate + H2O (R10147, EC 4.3.3.7). Catalysed by 4-hydroxy-tetrahydrodipicolinate synthase: CTN_0972.
D-Tagaturonate <=> D-Fructuronate (R11624, EC 5.1.2.7). Catalysed by tagaturonate epimerase: CTN_0232.
Ammonia <=> L-Glutamine. ATP + L-Glutamate + Ammonia <=> ADP + Orthophosphate + L-Glutamine (R00253, EC 6.3.1.2). Catalysed by glutamine synthetase: CTN_1633.
Acrylic acid <=> Acrylamide. Acrylic acid + Ammonia <=> Acrylamide + H2O (R05551, EC 3.5.1.4). Catalysed by amidase: CTN_0570.
3'-Phosphoadenylyl sulfate <=> Adenylyl sulfate. 3'-Phosphoadenylyl sulfate + H2O <=> Adenylyl sulfate + Orthophosphate (R00508, EC 3.1.3.7). Catalysed by bifunctional oligoribonuclease and PAP phosphatase NrnA: CTN_0864.
O-Phospho-L-serine <=> L-Serine. O-Phospho-L-serine + H2O <=> L-Serine + Orthophosphate (R00582, EC 3.1.3.3). Catalysed by phosphoserine phosphatase: CTN_1217.
Ethanol <=> Acetaldehyde. Ethanol + NAD+ <=> Acetaldehyde + NADH + H+ (R00754, EC 1.1.1.1). Catalysed by alcohol dehydrogenase: CTN_0580.
D-Fructose 1-phosphate <=> Glycerone phosphate. D-Fructose 1-phosphate <=> Glycerone phosphate + D-Glyceraldehyde (R02568, EC 4.1.2.13). Catalysed by fructose-bisphosphate aldolase, class II: CTN_0412; fructose-bisphosphate aldolase, class I: CTN_0383.
alpha-D-Glucose <=> beta-D-Glucose (R01602, EC 5.1.3.3). Catalysed by aldose 1-epimerase: CTN_0402.
beta-D-Glucose <=> beta-D-Glucose 6-phosphate. ATP + beta-D-Glucose <=> ADP + beta-D-Glucose 6-phosphate (R01600, EC 2.7.1.2). Catalysed by glucokinase: CTN_1024.
alpha-D-Glucose <=> alpha-D-Glucose 6-phosphate. ATP + alpha-D-Glucose <=> ADP + alpha-D-Glucose 6-phosphate (R01786, EC 2.7.1.2). Catalysed by glucokinase: CTN_1024.
myo-Inositol <=> 2,4,6/3,5-Pentahydroxycyclohexanone. myo-Inositol + NAD+ <=> 2,4,6/3,5-Pentahydroxycyclohexanone + NADH + H+ (R01183, EC 1.1.1.18). Catalysed by myo-inositol 2-dehydrogenase / D-chiro-inositol 1-dehydrogenase: CTN_0255.
Benzoyl phosphate <=> Benzoate. Benzoyl phosphate + H2O <=> Benzoate + Orthophosphate (R01421, EC 3.6.1.7). Catalysed by acylphosphatase: CTN_1147.
D-Glucuronate <=> D-Fructuronate (R01482, EC 5.3.1.12). Catalysed by glucuronate isomerase: CTN_0630.
L-Homoserine <=> O-Phospho-L-homoserine. ATP + L-Homoserine <=> ADP + O-Phospho-L-homoserine (R01771, EC 2.7.1.39). Catalysed by homoserine kinase: CTN_0123.
O-Phospho-L-homoserine <=> L-Threonine. O-Phospho-L-homoserine + H2O <=> L-Threonine + Orthophosphate (R01466, EC 4.2.3.1). Catalysed by threonine synthase: CTN_0122.
L-Threonine <=> Glycine. L-Threonine <=> Glycine + Acetaldehyde (R00751, EC 4.1.2.48). Catalysed by threonine aldolase: CTN_0942.
L-Homoserine <=> L-Aspartate 4-semialdehyde. L-Homoserine + NAD+ <=> L-Aspartate 4-semialdehyde + NADH + H+ (R01773, EC 1.1.1.3). Catalysed by bifunctional aspartokinase / homoserine dehydrogenase 1: CTN_0121.
L-Homoserine <=> L-Aspartate 4-semialdehyde. L-Homoserine + NADP+ <=> L-Aspartate 4-semialdehyde + NADPH + H+ (R01775, EC 1.1.1.3). Catalysed by bifunctional aspartokinase / homoserine dehydrogenase 1: CTN_0121.
L-Homoserine <=> O-Succinyl-L-homoserine. Succinyl-CoA + L-Homoserine <=> CoA + O-Succinyl-L-homoserine (R01777, EC 2.3.1.46). Catalysed by homoserine O-succinyltransferase/O-acetyltransferase: CTN_1695.
L-Rhamnose <=> L-Rhamnulose (R02437, EC 5.3.1.14). Catalysed by L-rhamnose isomerase / sugar isomerase: CTN_1498.
L-Rhamnulose <=> L-Rhamnulose 1-phosphate. ATP + L-Rhamnulose <=> ADP + L-Rhamnulose 1-phosphate (R03014, EC 2.7.1.5). Catalysed by rhamnulokinase: CTN_1496.
L-Rhamnulose 1-phosphate <=> (S)-Lactaldehyde + Glycerone phosphate. L-Rhamnulose 1-phosphate <=> Glycerone phosphate + (S)-Lactaldehyde (R02263, EC 4.1.2.19). Catalysed by rhamnulose-1-phosphate aldolase: CTN_1497.
(S)-Lactate <=> Pyruvate. (S)-Lactate + NAD+ <=> Pyruvate + NADH + H+ (R00703, EC 1.1.1.27). Catalysed by L-lactate dehydrogenase: CTN_0802.
D-Mannonate <=> D-Fructuronate. D-Mannonate + NAD+ <=> D-Fructuronate + NADH + H+ (R02454, EC 1.1.1.57). Catalysed by fructuronate reductase: CTN_0625.
N-Succinyl-LL-2,6-diaminoheptanedioate <=> LL-2,6-Diaminoheptanedioate. N-Succinyl-LL-2,6-diaminoheptanedioate + H2O <=> Succinate + LL-2,6-Diaminoheptanedioate (R02734, EC 3.5.1.18). Catalysed by succinyl-diaminopimelate desuccinylase: CTN_0721.
LL-2,6-Diaminoheptanedioate <=> meso-2,6-Diaminoheptanedioate (R02735, EC 5.1.1.7). Catalysed by diaminopimelate epimerase: CTN_0971.
meso-2,6-Diaminoheptanedioate <=> L-Lysine. meso-2,6-Diaminoheptanedioate <=> L-Lysine + CO2 (R00451, EC 4.1.1.20). Catalysed by diaminopimelate decarboxylase: CTN_0976.
L-Fucose <=> L-Fuculose (R03163, EC 5.3.1.25, 5.3.1.3). Catalysed by L-fucose/D-arabinose isomerase: CTN_0381.
D-Allose 6-phosphate <=> D-Allulose 6-phosphate (R09030, EC 5.3.1.6). Catalysed by ribose 5-phosphate isomerase B: CTN_1489.
2,3,4,5-Tetrahydrodipicolinate <=> (2S,4S)-4-Hydroxy-2,3,4,5-tetrahydrodipicolinate. 2,3,4,5-Tetrahydrodipicolinate + NAD+ + H2O <=> (2S,4S)-4-Hydroxy-2,3,4,5-tetrahydrodipicolinate + NADH + H+ (R04198, EC 1.17.1.8). Catalysed by 4-hydroxy-tetrahydrodipicolinate reductase: CTN_0973.
2,3,4,5-Tetrahydrodipicolinate <=> (2S,4S)-4-Hydroxy-2,3,4,5-tetrahydrodipicolinate. 2,3,4,5-Tetrahydrodipicolinate + NADP+ + H2O <=> (2S,4S)-4-Hydroxy-2,3,4,5-tetrahydrodipicolinate + NADPH + H+ (R04199, EC 1.17.1.8). Catalysed by 4-hydroxy-tetrahydrodipicolinate reductase: CTN_0973.
N-Succinyl-LL-2,6-diaminoheptanedioate <=> N-Succinyl-2-L-amino-6-oxoheptanedioate. N-Succinyl-LL-2,6-diaminoheptanedioate + 2-Oxoglutarate <=> N-Succinyl-2-L-amino-6-oxoheptanedioate + L-Glutamate (R04475, EC 2.6.1.17). Catalysed by acetylornithine/N-succinyldiaminopimelate aminotransferase: CTN_1179.
Chloroacetic acid <=> Glycolate. Chloroacetic acid + H2O <=> Glycolate + Hydrochloric acid (R05287, EC 3.8.1.2). Catalysed by 2-haloacid dehalogenase: CTN_1399.
trans-3-Chloro-2-propene-1-ol <=> trans-3-Chloroallyl aldehyde. trans-3-Chloro-2-propene-1-ol + NAD+ <=> trans-3-Chloroallyl aldehyde + NADH + H+ (R05233, EC 1.1.1.1). Catalysed by alcohol dehydrogenase: CTN_0580.
cis-3-Chloro-2-propene-1-ol <=> cis-3-Chloroallyl aldehyde. cis-3-Chloro-2-propene-1-ol + NAD+ <=> cis-3-Chloroallyl aldehyde + NADH + H+ (R05234, EC 1.1.1.1). Catalysed by alcohol dehydrogenase: CTN_0580.
D-Mannonate <=> 2-Dehydro-3-deoxy-D-gluconate. D-Mannonate <=> 2-Dehydro-3-deoxy-D-gluconate + H2O (R05606, EC 4.2.1.8). Catalysed by mannonate dehydratase: CTN_0624.
1-Hydroxymethylnaphthalene <=> 1-Naphthaldehyde. 1-Hydroxymethylnaphthalene + NAD+ <=> 1-Naphthaldehyde + NADH + H+ (R06917, EC 1.1.1.1). Catalysed by alcohol dehydrogenase: CTN_0580.
(2-Naphthyl)methanol <=> 2-Naphthaldehyde. (2-Naphthyl)methanol + NAD+ <=> 2-Naphthaldehyde + NADH + H+ (R06927, EC 1.1.1.1). Catalysed by alcohol dehydrogenase: CTN_0580.
2-Phenylacetamide <=> Phenylacetic acid. 2-Phenylacetamide + H2O <=> Phenylacetic acid + Ammonia (R02540, EC 3.5.1.4). Catalysed by amidase: CTN_0570.
Benzamide <=> Benzoate. Benzamide + H2O <=> Benzoate + Ammonia (R05590, EC 3.5.1.4). Catalysed by amidase: CTN_0570.
2,4-Diamino-6-nitrotoluene <=> 2,4-Diamino-6-hydroxylaminotoluene (R08034, EC 1.2.7.1). Catalysed by pyruvate ferredoxin oxidoreductase alpha subunit: CTN_0681; pyruvate ferredoxin oxidoreductase beta subunit: CTN_0680; pyruvate ferredoxin oxidoreductase delta subunit: CTN_0682; pyruvate ferredoxin oxidoreductase gamma subunit: CTN_0683; anaerobic carbon-monoxide dehydrogenase iron sulfur subunit: CTN_0273.
1D-chiro-Inositol <=> 1-Keto-D-chiro-inositol. 1D-chiro-Inositol + NAD+ <=> 1-Keto-D-chiro-inositol + NADH + H+ (R09951, EC 1.1.1.369). Catalysed by myo-inositol 2-dehydrogenase / D-chiro-inositol 1-dehydrogenase: CTN_0255.

[Modules complete in this genome]
Pentose phosphate pathway (Pentose phosphate cycle) (M00004)
Pentose phosphate pathway, oxidative phase, glucose-6P => ribulose-5P (M00006)
Pentose phosphate pathway, non-oxidative phase, fructose-6P => ribose-5P (M00007)
Phosphate acetyltransferase-acetate kinase pathway, acetyl-CoA => acetate (M00579)

[Related pathways]
Glycolysis / Gluconeogenesis; Citrate cycle (TCA cycle); Pentose phosphate pathway; Fructose and mannose metabolism; Ascorbate and aldarate metabolism; Purine metabolism; Glycine, serine and threonine metabolism; Lysine biosynthesis; Lysine degradation; Tyrosine metabolism; Phenylalanine metabolism; Inositol phosphate metabolism; Pyruvate metabolism; Chloroalkane and chloroalkene degradation; Naphthalene degradation; Aminobenzoate degradation; Glyoxylate and dicarboxylate metabolism; Nitrotoluene degradation; Styrene degradation; Methane metabolism; Carbon fixation by Calvin cycle; Other carbon fixation pathways; Vitamin B6 metabolism; Nicotinate and nicotinamide metabolism; Nitrogen metabolism; Sulfur metabolism
